iCre1355_auto (pramotec/GSMN_chlamy): Cysteine and methionine metabolism
Organism: Chlamydomonas reinhardtii
12 reactions and 12 genes.

reaction | equation | compartment | EC | gene rule | PMID
CYSTAm: L-Cysteine:2-oxoglutarate aminotransferase | L-Cysteine + 2-Oxoglutarate <-> Mercaptopyruvate + L-Glutamate | mitochondria | 2.6.1.1, 2.6.1.3 | Cre02.g097900.t1.2 or Cre09.g387726.t1.1 or Cre06.g257950.t1.2 or Cre02.g147302.t1.1 | -
MERCPPYRST: 3-Mercaptopyruvate:sulfite sulfurtransferase | Mercaptopyruvate + HSO3- <-> Thiosulfate + Pyruvate | mitochondria | - | Cre13.g607050.t1.2 | -
ACSERSULLm: O3-Acetyl-L-serine acetate-lyase (adding hydrogen sulfide), mitochondria | O-Acetyl-L-serine + Thiosulfate -> S-Sulfo-L-cysteine + Acetate + H+ | mitochondria | 2.5.1.47 | Cre16.g685550.t1.2 or Cre03.g172850.t1.2 or Cre08.g367600.t1.2 | -
3SPYRSPh: 3-sulfinopyruvate hydrolase (spontaneous), chloroplast | 3-Sulfinopyruvate + H2O -> HSO3- + Pyruvate | chloroplast | 3.13.1 | - | -
3SPYRSPm: 3-sulfinopyruvate hydrolase (spontaneous), mitochondria | 3-Sulfinopyruvate + H2O -> HSO3- + Pyruvate | mitochondria | 3.13.1 | - | -
ACSERSULL: O3-Acetyl-L-serine acetate-lyase (adding hydrogen sulfide), cytosol | O-Acetyl-L-serine + Thiosulfate -> S-Sulfo-L-cysteine + Acetate + H+ | cytosol | 2.5.1.47 | Cre16.g664250.t1.2 or Cre16.g685550.t1.2 or Cre03.g172850.t1.2 or Cre08.g367600.t1.2 or Cre03.g144627.t1.1 | -
ACSERSULLh: O3-Acetyl-L-serine acetate-lyase (adding hydrogen sulfide), chloroplast | O-Acetyl-L-serine + Thiosulfate -> S-Sulfo-L-cysteine + Acetate + H+ | chloroplast | 2.5.1.47 | Cre16.g685550.t1.2 or Cre03.g172850.t1.2 or Cre03.g144627.t1.1 | -
SHSL1h: O-Succinyl-L-homoserine succinate-lyase (adding cysteine) | O-Succinyl-L-homoserine + L-Cysteine -> L-Cystathionine + Succinate + H+ | chloroplast | 2.5.1.48 | Cre03.g144627.t1.1 | -
SHSL4h: O-Succinyl-L-homoserine succinate-lyase (deaminating;2-oxobutanoate-forming) | O-Succinyl-L-homoserine + H2O -> 2-Oxobutanoate + Succinate + Ammonium + H+ | chloroplast | 2.5.1.48, 4.2.99.9, 4.3.1 | Cre03.g144627.t1.1 | -
CSLm: D-cysteine sulfide-lyase (deaminating; pyruvate-forming), mitochondria | H2O + D-Cysteine -> H+ + Ammonium + Pyruvate + Hydrogen sulfide | mitochondria | - | Cre07.g319320.t1.1 or Cre07.g319400.t1.2 | -
CSLh: D-cysteine sulfide-lyase (deaminating; pyruvate-forming), chloroplast | H2O + D-Cysteine -> H+ + Ammonium + Pyruvate + Hydrogen sulfide | chloroplast | - | Cre07.g319320.t1.1 or Cre07.g319400.t1.2 | -
SHSL2h: O-succinyl-L-homoserine succinate-lyase (adding hydrogen sulfide) | O-Succinyl-L-homoserine + Hydrogen sulfide -> L-Homocysteine + Succinate | chloroplast | 2.5.1.-, 2.5.1.48 | Cre03.g144627.t1.1 | -